A KEGG organism pathway
Organism: Burkholderia cepacia GG4 (Prokaryotes > Bacteria > Betaproteobacteria > Burkholderia)
The steps and any description are KEGG's general ones. This genome's genes are matched to them by orthology.

## Reactions
  5-Carboxy-2-pentenoyl-CoA => (3S)-3-Hydroxyadipyl-CoA. 5-Carboxy-2-pentenoyl-CoA + H2O <=> (3S)-3-Hydroxyadipyl-CoA (R06942, EC 4.2.1.17). Catalysed by enoyl-CoA hydratase: GEM_2980; 3-hydroxyacyl-CoA dehydrogenase / enoyl-CoA hydratase / 3-hydroxybutyryl-CoA epimerase / enoyl-CoA isomerase: GEM_4690.
  (3S)-3-Hydroxyadipyl-CoA => 3-Oxoadipyl-CoA. (3S)-3-Hydroxyadipyl-CoA + NAD+ <=> 3-Oxoadipyl-CoA + NADH + H+ (R06941, EC 1.1.1.35). Catalysed by 3-hydroxyacyl-CoA dehydrogenase / enoyl-CoA hydratase / 3-hydroxybutyryl-CoA epimerase / enoyl-CoA isomerase: GEM_4690.
  Cyclohexyl isocyanide => N-Cyclohexylformamide. N-Cyclohexylformamide <=> Cyclohexyl isocyanide + H2O (R05771, EC 4.2.1.103). Catalysed by cyclohexyl-isocyanide hydratase: GEM_0778.
  Cyclohexane => Cyclohexanol. Cyclohexane + Oxygen + NADH + H+ <=> Cyclohexanol + NAD+ + H2O (R06945, EC 1.14.15.3). Catalysed by alkane 1-monooxygenase: GEM_2548.

This pathway is Caprolactam degradation - Burkholderia cepacia GG4.
KEGG pathway bct00930
Class: Metabolism > Xenobiotics biodegradation and metabolism
